Lactobacillus rhamnosus strain Lrh31 (Tjmoutinho/Lactobacillus): One carbon pool by folate
Organism: Lacticaseibacillus rhamnosus
11 reactions and 7 genes.
The model file names no subsystems; reactions are grouped by the subsystem or pathway that their identifiers have in BiGG, VMH, KEGG or MetaCyc, so a group may be only a fragment of its pathway.

- NADP + 5-Methyltetrahydrofolate <=> NADPH + H+ + 5-10-Methylenetetrahydrofolate in the cytosol. 5-methyltetrahydrofolate:NADP+ oxidoreductase (EC 1.5.1.20), encoded by 47715_._140_._peg_._904.
- NADP + 5-10-Methylenetetrahydrofolate <=> NADPH + 5-10-Methenyltetrahydrofolate in the cytosol. 5,10-methylenetetrahydrofolate:NADP+ oxidoreductase (EC 1.5.1.5), encoded by 47715_._140_._peg_._163 and 47715_._140_._peg_._163.
- H2O + 5-10-Methenyltetrahydrofolate <=> H+ + 10-Formyltetrahydrofolate in the cytosol. 5,10-Methenyltetrahydrofolate 5-hydrolase(decyclizing) (EC 3.5.4.9), encoded by 47715_._140_._peg_._2404 or (47715_._140_._peg_._163 and 47715_._140_._peg_._163).
- ATP + Formate + Tetrahydrofolate <=> ADP + Phosphate + 10-Formyltetrahydrofolate in the cytosol. Formate:tetrahydrofolate ligase (ADP-forming) (EC 6.3.4.3), encoded by 47715_._140_._peg_._2404.
- 2 H+ + Tetrahydrofolate + N-Formyl-GAR <=> H2O + 5-10-Methenyltetrahydrofolate + GAR in the cytosol. rxn03005 (EC 2.1.2.2), encoded by 47715_._140_._peg_._41.
- H2O + 5-10-Methenyltetrahydrofolate <=> H+ + 5-Formyltetrahydrofolate in the cytosol. S-Aminomethyldihydrolipoylprotein:(6S)-tetrahydrofolate aminomethyltransferase (ammonia-forming) (EC 2.1.2.10), encoded by 47715_._140_._peg_._41.
- L-Glutamate + 5-Formyltetrahydrofolate <=> H+ + Tetrahydrofolate + N-Formyl-L-glutamate in the cytosol. 5-Formyltetrahydrofolate:L-glutamate N-formiminotransferase (EC 2.1.2.5), encoded by 47715_._140_._peg_._176.
- NADP + Tetrahydrofolate <=> NADPH + H+ + Dihydrofolate in the cytosol. 5,6,7,8-Tetrahydrofolate:NADP+ oxidoreductase (EC 1.5.1.3), encoded by 47715_._140_._peg_._3043.
- NADP + Dihydrofolate <=> NADPH + H+ + Folate in the cytosol. Dihydrofolate:NADP+ oxidoreductase (EC 1.5.1.3), encoded by 47715_._140_._peg_._3043.
- ATP + 5-Formyltetrahydrofolate => ADP + Phosphate + 5-10-Methenyltetrahydrofolate in the cytosol. 5-Formyltetrahydrofolate cyclo-ligase (ADP-forming) (EC 6.3.3.2), encoded by 47715_._140_._peg_._2999.
- NAD + 5-Methyltetrahydrofolate <=> NADH + H+ + 5-10-Methylenetetrahydrofolate in the cytosol. 5-methyltetrahydrofolate:NAD+ oxidoreductase (EC 1.5.1.20), encoded by 47715_._140_._peg_._904.

Genes: 47715_._140_._peg_._904, 47715_._140_._peg_._163, 47715_._140_._peg_._176, 47715_._140_._peg_._2404, 47715_._140_._peg_._2999, 47715_._140_._peg_._41, 47715_._140_._peg_._3043